One subsystem of Klebsiella_variicola_Metacyc (JunGeng/Microbiota-D3), a genome-scale metabolic model of Klebsiella variicola: 4 reactions and 7 genes.

- alpha-D-glucopyranose 1-phosphate + H+ + UTP <-> UDP-alpha-D-glucose + diphosphate in the system. UTP-glucose-1-phosphate uridylyltransferase;UTP--glucose-1-phosphate uridylyltransferase;UDP-glucose pyrophosphorylase;UTPmdashglucose-1-phosphate uridylyltransferase;UTP:glucose-1-phosphate uridylyltransferase;UDP-galactose/glucose pyrophosphorylase;UDP-D-glucose pyrophosphorylase (EC 2.7.7.64, 2.7.7.9), encoded by WP_004201541.1 or WP_008804409.1. PMID 16829585.
- ATP + beta-D-fructofuranose -> ADP + beta-D-fructofuranose 6-phosphate + H+ in the system. fructokinase;ATP:D-fructose 6-phosphotransferase;manno(fructo)kinase (EC 2.7.1.4), encoded by WP_012540756.1 or WP_032753741.1 or WP_038422210.1.
- D-glucose-6-phosphate <-> beta-D-fructofuranose 6-phosphate in the system. phosphohexose isomerase;phosphoglucose isomerase;glucose-6-phosphate isomerase;Glucose-6-phosphate isomerase;glucose 6-phosphate isomerase (EC 5.3.1.9), encoded by WP_008807317.1.
- alpha-D-glucopyranose 1-phosphate <-> D-glucose-6-phosphate in the system. phosphoglucomutase;alpha-phosphoglucomutase (EC 5.4.2.2), encoded by WP_002894773.1.

Subsystem: sucrose degradation II (sucrose synthase)